Transport, periplasmatic in Bacteroides fragilis CL03T12C07 (part 2 of 3)
Subsystem of AGORA2 Bacteroides fragilis CL03T12C07, a genome-scale metabolic model of Bacteroides fragilis CL03T12C07, version 2.01. It holds 609 reactions.

reaction | equation | compartment | EC | gene rule | PMID
Clonazepam diffusion extracellular to periplasm | Clonazepam [extracellular space] <=> Clonazepam [periplasm] | several | - | - | -
Clonazepam transport, reversible, hypothetical reaction, periplasmatic | Clonazepam [periplasm] <=> Clonazepam [cytosol] | several | - | - | -
Deaminated Amiodarone Glucuronide (M14) diffusion extracellular to periplasm | Deaminated Amiodarone Glucuronide (M14) [extracellular space] <=> Deaminated Amiodarone Glucuronide (M14) [periplasm] | several | - | - | -
Deaminated Amiodarone (M5) diffusion extracellular to periplasm | Deaminated Amiodarone (M5) [extracellular space] <=> Deaminated Amiodarone (M5) [periplasm] | several | - | - | -
2-deoxyadenosine diffusion extracellular to periplasm | 2-deoxyadenosine [extracellular space] <=> 2-deoxyadenosine [periplasm] | several | - | - | -
deoxyadenosine transport in via proton symport reversible, periplasmatic | 2-deoxyadenosine [periplasm] + proton [periplasm] <=> 2-deoxyadenosine [cytosol] + proton [cytosol] | several | - | - | -
Deoxycholate exporter, periplasmatic | deoxycholic acid [cytosol] + proton [cytosol] <=> deoxycholic acid [periplasm] + proton [periplasm] | several | - | - | -
deoxycholic acid diffusion extracellular to periplasm | deoxycholic acid [extracellular space] <=> deoxycholic acid [periplasm] | several | - | - | -
Diclofenac Acyl Glucuronide diffusion extracellular to periplasm | Diclofenac Acyl Glucuronide [extracellular space] <=> Diclofenac Acyl Glucuronide [periplasm] | several | - | - | -
Diclofenac diffusion extracellular to periplasm | Diclofenac [extracellular space] <=> Diclofenac [periplasm] | several | - | - | -
Deoxycytidine diffusion extracellular to periplasm | Deoxycytidine [extracellular space] <=> Deoxycytidine [periplasm] | several | - | - | -
deoxycytidine transport in via proton symport reversible, periplasmatic | Deoxycytidine [periplasm] + proton [periplasm] <=> Deoxycytidine [cytosol] + proton [cytosol] | several | - | - | -
Di-N-Desethylamiodarone Glucuronide Conjugate (DDEA_Glc)  diffusion extracellular to periplasm | Di-N-Desethylamiodarone Glucuronide Conjugate (DDEA_Glc) [extracellular space] <=> Di-N-Desethylamiodarone Glucuronide Conjugate (DDEA_Glc) [periplasm] | several | - | - | -
Di-N-Desethylamiodarone (DDEA)  diffusion extracellular to periplasm | Di-N-Desethylamiodarone (DDEA) [extracellular space] <=> Di-N-Desethylamiodarone (DDEA) [periplasm] | several | - | - | -
Desmethylastemozole Glucuronide diffusion extracellular to periplasm | Desmethylastemozole Glucuronide [extracellular space] <=> Desmethylastemozole Glucuronide [periplasm] | several | - | - | -
Desmethylastemizole diffusion extracellular to periplasm | Desmethylastemizole [extracellular space] <=> Desmethylastemizole [periplasm] | several | - | - | -
Dextrin diffusion extracellular to periplasm | Dextrin [extracellular space] <=> Dextrin [periplasm] | several | - | - | -
Dextrin uptake via ABC transporter, periplasmatic | ATP [cytosol] + Dextrin [periplasm] + Water [cytosol] => ADP [cytosol] + Dextrin [cytosol] + proton [cytosol] + hydrogenphosphate [cytosol] | several | - | - | -
Gemcitabine diffusion extracellular to periplasm | Gemcitabine [extracellular space] <=> Gemcitabine [periplasm] | several | - | - | -
Gemcitabine (2,2-difluorodeoxycytidine) Purine nucleoside ABC transporter, periplasmatic | ATP [cytosol] + Gemcitabine [periplasm] + Water [cytosol] => ADP [cytosol] + Gemcitabine [cytosol] + proton [cytosol] + hydrogenphosphate [cytosol] | several | - | - | -
2,2-Difluorodeoxyuridine export, periplasmatic | 2,2-Difluorodeoxyuridine [cytosol] => 2,2-Difluorodeoxyuridine [periplasm] | several | - | - | -
2,2-Difluorodeoxyuridine diffusion extracellular to periplasm | 2,2-Difluorodeoxyuridine [extracellular space] <=> 2,2-Difluorodeoxyuridine [periplasm] | several | - | - | -
glycochenodeoxycholate diffusion extracellular to periplasm | glycochenodeoxycholate [extracellular space] <=> glycochenodeoxycholate [periplasm] | several | - | - | -
Deoxyguanosine diffusion extracellular to periplasm | Deoxyguanosine [extracellular space] <=> Deoxyguanosine [periplasm] | several | - | - | -
deoxyguanosine transport in via proton symport, periplasmatic | Deoxyguanosine [periplasm] + proton [periplasm] => Deoxyguanosine [cytosol] + proton [cytosol] | several | - | - | -
Digoxin 16-Glucuronide diffusion extracellular to periplasm | Digoxin 16-Glucuronide [extracellular space] <=> Digoxin 16-Glucuronide [periplasm] | several | - | - | -
Digoxin diffusion extracellular to periplasm | Digoxin [extracellular space] <=> Digoxin [periplasm] | several | - | - | -
Deoxyinosine diffusion extracellular to periplasm | Deoxyinosine [extracellular space] <=> Deoxyinosine [periplasm] | several | - | - | -
deoxyinosine transport in via proton symport, periplasmatic | Deoxyinosine [periplasm] + proton [periplasm] => Deoxyinosine [cytosol] + proton [cytosol] | several | - | - | -
Deleobuvir Glucuronide diffusion extracellular to periplasm | Deleobuvir Glucuronide [extracellular space] <=> Deleobuvir Glucuronide [periplasm] | several | - | - | -
Deleobuvir diffusion extracellular to periplasm | Deleobuvir [extracellular space] <=> Deleobuvir [periplasm] | several | - | - | -
Dimethylamine diffusion extracellular to periplasm | Dimethylamine [extracellular space] <=> Dimethylamine [periplasm] | several | - | - | -
Dimethylamine transport via proton symport, reversible, periplasmatic | Dimethylamine [periplasm] + proton [periplasm] <=> Dimethylamine [cytosol] + proton [cytosol] | several | - | - | -
5-O-Desmethyl Donepezil diffusion extracellular to periplasm | 5-O-Desmethyl Donepezil [extracellular space] <=> 5-O-Desmethyl Donepezil [periplasm] | several | - | - | -
6-O-Desmethyldonepezil diffusion extracellular to periplasm | 6-O-Desmethyldonepezil [extracellular space] <=> 6-O-Desmethyldonepezil [periplasm] | several | - | - | -
Donepezil Metabolite M11 diffusion extracellular to periplasm | Donepezil Metabolite M11 [extracellular space] <=> Donepezil Metabolite M11 [periplasm] | several | - | - | -
Donepezil Metabolite M12 diffusion extracellular to periplasm | Donepezil Metabolite M12 [extracellular space] <=> Donepezil Metabolite M12 [periplasm] | several | - | - | -
Donepezil Metabolite M13 diffusion extracellular to periplasm | Donepezil Metabolite M13 [extracellular space] <=> Donepezil Metabolite M13 [periplasm] | several | - | - | -
Donepezil Metabolite M14 diffusion extracellular to periplasm | Donepezil Metabolite M14 [extracellular space] <=> Donepezil Metabolite M14 [periplasm] | several | - | - | -
Donepezil Metabolite M9 diffusion extracellular to periplasm | Donepezil Metabolite M9 [extracellular space] <=> Donepezil Metabolite M9 [periplasm] | several | - | - | -
Etravarine Dihydroxylated Glucuronide diffusion extracellular to periplasm | Etravarine Dihydroxylated Glucuronide [extracellular space] <=> Etravarine Dihydroxylated Glucuronide [periplasm] | several | - | - | -
Etravarine Dihydroxylated (M4, M5, M6) diffusion extracellular to periplasm | Etravarine Dihydroxylated (M4, M5, M6) [extracellular space] <=> Etravarine Dihydroxylated (M4, M5, M6) [periplasm] | several | - | - | -
Dihydroxyvoriconazole Glucuronide diffusion extracellular to periplasm | Dihydroxyvoriconazole Glucuronide [extracellular space] <=> Dihydroxyvoriconazole Glucuronide [periplasm] | several | - | - | -
Dihydroxyvoriconazole diffusion extracellular to periplasm | Dihydroxyvoriconazole [extracellular space] <=> Dihydroxyvoriconazole [periplasm] | several | - | - | -
Deoxyuridine diffusion extracellular to periplasm | Deoxyuridine [extracellular space] <=> Deoxyuridine [periplasm] | several | - | - | -
deoxyuridine transport in via proton symport, periplasmatic | Deoxyuridine [periplasm] + proton [periplasm] => Deoxyuridine [cytosol] + proton [cytosol] | several | - | - | -
Dextrorphan O-Glucuronide diffusion extracellular to periplasm | Dextrorphan O-Glucuronide [extracellular space] <=> Dextrorphan O-Glucuronide [periplasm] | several | - | - | -
Dextrorphan diffusion extracellular to periplasm | Dextrorphan [extracellular space] <=> Dextrorphan [periplasm] | several | - | - | -
Efavirenz Glucuronide diffusion extracellular to periplasm | Efavirenz Glucuronide [extracellular space] <=> Efavirenz Glucuronide [periplasm] | several | - | - | -
Efavirenz diffusion extracellular to periplasm | Efavirenz [extracellular space] <=> Efavirenz [periplasm] | several | - | - | -
Eltrombopag Glucuronide (M2) diffusion extracellular to periplasm | Eltrombopag Glucuronide (M2) [extracellular space] <=> Eltrombopag Glucuronide (M2) [periplasm] | several | - | - | -
Eltrombopag M3 (Glucuronide Conjugate) diffusion extracellular to periplasm | Eltrombopag M3 (Glucuronide Conjugate) [extracellular space] <=> Eltrombopag M3 (Glucuronide Conjugate) [periplasm] | several | - | - | -
Eltrombopag M4 (Glucuronide Conjugate) diffusion extracellular to periplasm | Eltrombopag M4 (Glucuronide Conjugate) [extracellular space] <=> Eltrombopag M4 (Glucuronide Conjugate) [periplasm] | several | - | - | -
Eltrombopag diffusion extracellular to periplasm | Eltrombopag [extracellular space] <=> Eltrombopag [periplasm] | several | - | - | -
17beta-estradiol 3-glucosiduronic acid diffusion extracellular to periplasm | 17beta-estradiol 3-glucosiduronic acid [extracellular space] <=> 17beta-estradiol 3-glucosiduronic acid [periplasm] | several | - | - | -
estradiol diffusion extracellular to periplasm | Estradiol c [extracellular space] <=> Estradiol c [periplasm] | several | - | - | -
16-Glucuronide-estriol diffusion extracellular to periplasm | 16-Glucuronide-estriol [extracellular space] <=> 16-Glucuronide-estriol [periplasm] | several | - | - | -
estriol diffusion extracellular to periplasm | Estriol c [extracellular space] <=> Estriol c [periplasm] | several | - | - | -
estrone 3-glucosiduronic acid diffusion extracellular to periplasm | estrone 3-glucosiduronic acid [extracellular space] <=> estrone 3-glucosiduronic acid [periplasm] | several | - | - | -
estrone diffusion extracellular to periplasm | Estrone cytosol [extracellular space] <=> Estrone cytosol [periplasm] | several | - | - | -
Ezetimibe Glucuronide diffusion extracellular to periplasm | Ezetimibe Glucuronide [extracellular space] <=> Ezetimibe Glucuronide [periplasm] | several | - | - | -
Ezetimibe diffusion extracellular to periplasm | Ezetimibe [extracellular space] <=> Ezetimibe [periplasm] | several | - | - | -
Fe2+ diffusion extracellular to periplasm | Fe2+ [extracellular space] <=> Fe2+ [periplasm] | several | - | - | -
iron (II) transport via ABC system, periplasmatic | ATP [cytosol] + Fe2+ [periplasm] + Water [cytosol] => ADP [cytosol] + Fe2+ [cytosol] + proton [cytosol] + hydrogenphosphate [cytosol] | several | - | - | -
Fe3+ diffusion extracellular to periplasm | Fe3+ [extracellular space] <=> Fe3+ [periplasm] | several | - | - | -
iron (III) transport via ABC system, periplasmatic | ATP [cytosol] + Fe3+ [periplasm] + Water [cytosol] => ADP [cytosol] + Fe3+ [cytosol] + proton [cytosol] + hydrogenphosphate [cytosol] | several | 3.6.3.30 | - | -
Formate diffusion extracellular to periplasm | Formate [extracellular space] <=> Formate [periplasm] | several | - | - | -
formate transport via diffusion, periplasmatic | Formate [periplasm] <=> Formate [cytosol] | several | - | - | -
D-Fructose diffusion extracellular to periplasm | D-Fructose [extracellular space] <=> D-Fructose [periplasm] | several | - | - | -
D-fructose transport in via proton symport reversible, periplasmatic | D-Fructose [periplasm] + proton [periplasm] <=> D-Fructose [cytosol] + proton [cytosol] | several | - | - | -
Fumarate diffusion extracellular to periplasm | Fumarate [extracellular space] <=> Fumarate [periplasm] | several | - | - | -
fumarate irreversible transport via symport, periplasmatic | Fumarate [periplasm] + proton [periplasm] => Fumarate [cytosol] + proton [cytosol] | several | - | - | -
fluvstatin-glucuronide diffusion extracellular to periplasm | fluvstatin-glucuronide [extracellular space] <=> fluvstatin-glucuronide [periplasm] | several | - | - | -
des-isopropyl-dihydro-fluvastatin-tetranor-glucuronide diffusion extracellular to periplasm | des-isopropyl-dihydro-fluvastatin-tetranor-glucuronide [extracellular space] <=> des-isopropyl-dihydro-fluvastatin-tetranor-glucuronide [periplasm] | several | - | - | -
des-isopropyl-dihydro-fluvastatin-tetranor diffusion extracellular to periplasm | des-isopropyl-dihydro-fluvastatin-tetranor [extracellular space] <=> des-isopropyl-dihydro-fluvastatin-tetranor [periplasm] | several | - | - | -
fluvastatin diffusion extracellular to periplasm | fluvastatin [extracellular space] <=> fluvastatin [periplasm] | several | - | - | -
galacturonate transport in via proton symport, periplasmatic | D-Galacturonate [cytosol] + proton [cytosol] <=> D-Galacturonate [periplasm] + proton [periplasm] | several | - | - | -
D-Galacturonate diffusion extracellular to periplasm | D-Galacturonate [extracellular space] <=> D-Galacturonate [periplasm] | several | - | - | -
D-Galactose diffusion extracellular to periplasm | D-Galactose [extracellular space] <=> D-Galactose [periplasm] | several | - | - | -
D-galactose transport via ABC system, periplasmatic | ATP [cytosol] + D-Galactose [periplasm] + Water [cytosol] => ADP [cytosol] + D-Galactose [cytosol] + proton [cytosol] + hydrogenphosphate [cytosol] | several | 3.6.3.17 | - | -
Galactose Transport (Uniport), periplasmatic | D-Galactose [periplasm] <=> D-Galactose [cytosol] | several | - | - | -
D-Galactose Transport via Proton Symport, periplasmatic | D-Galactose [periplasm] + 2 proton [periplasm] => D-Galactose [cytosol] + 2 proton [cytosol] | several | - | - | -
D-Glucosamine diffusion extracellular to periplasm | D-Glucosamine [extracellular space] <=> D-Glucosamine [periplasm] | several | - | - | -
glucosamine transport (proton symport), periplasmatic | D-Glucosamine [periplasm] + proton [periplasm] <=> D-Glucosamine [cytosol] + proton [cytosol] | several | - | - | -
gamma-butyrobetaine diffusion extracellular to periplasm | gamma-butyrobetaine [extracellular space] <=> gamma-butyrobetaine [periplasm] | several | - | - | -
gbbtn[c] ABC transport, periplasmatic | ATP [cytosol] + gamma-butyrobetaine [periplasm] + Water [cytosol] => ADP [cytosol] + gamma-butyrobetaine [cytosol] + proton [cytosol] + hydrogenphosphate [cytosol] | several | - | - | -
Glycocholate diffusion extracellular to periplasm | glycocholate [extracellular space] <=> glycocholate [periplasm] | several | - | - | -
glucuronide-conjugate of 3-methoxy-acetaminophen diffusion extracellular to periplasm | glucuronide-conjugate of 3-methoxy-acetaminophen [extracellular space] <=> glucuronide-conjugate of 3-methoxy-acetaminophen [periplasm] | several | - | - | -
D-glucuronate diffusion extracellular to periplasm | D-glucuronate [extracellular space] <=> D-glucuronate [periplasm] | several | - | - | -
glucuronate transport in via proton symport, periplasmatic | D-glucuronate [periplasm] + proton [periplasm] <=> D-glucuronate [cytosol] + proton [cytosol] | several | - | - | -
D-glucose diffusion extracellular to periplasm | D-glucose [extracellular space] <=> D-glucose [periplasm] | several | - | - | -
D-glucose transport via ABC system, periplasmatic | ATP [cytosol] + D-glucose [periplasm] + Water [cytosol] => ADP [cytosol] + D-glucose [cytosol] + proton [cytosol] + hydrogenphosphate [cytosol] | several | 3.6.3.17 | - | -
Galantamine Glucuronide diffusion extracellular to periplasm | Galantamine Glucuronide [extracellular space] <=> Galantamine Glucuronide [periplasm] | several | - | - | -
Galantamine diffusion extracellular to periplasm | Galantamine [extracellular space] <=> Galantamine [periplasm] | several | - | - | -
L-glutamate diffusion extracellular to periplasm | L-glutamate [extracellular space] <=> L-glutamate [periplasm] | several | - | - | -
L-glutamate transport via proton symport, reversible, periplasmatic | L-glutamate [periplasm] + proton [periplasm] <=> L-glutamate [cytosol] + proton [cytosol] | several | - | - | -
glycine betaine diffusion extracellular to periplasm | glycine betaine [extracellular space] <=> glycine betaine [periplasm] | several | - | - | -
Glycine betaine transport via ABC system, periplasmatic | ATP [cytosol] + glycine betaine [periplasm] + Water [cytosol] => ADP [cytosol] + glycine betaine [cytosol] + proton [cytosol] + hydrogenphosphate [cytosol] | several | - | - | -
glycogen, structure 2 (glycogenin-1,6-{7[1,4-Glc], 4[1,4-Glc]}) diffusion extracellular to periplasm | glycogen, structure 2 (glycogenin-1,6-{7[1,4-Glc], 4[1,4-Glc]}) [extracellular space] <=> glycogen, structure 2 (glycogenin-1,6-{7[1,4-Glc], 4[1,4-Glc]}) [periplasm] | several | - | - | -
glycogen, structure 4 (glycogenin-1,6-{2[1,4-Glc], [1,4-Glc]}) diffusion extracellular to periplasm | glycogen, structure 4 (glycogenin-1,6-{2[1,4-Glc], [1,4-Glc]}) [extracellular space] <=> glycogen, structure 4 (glycogenin-1,6-{2[1,4-Glc], [1,4-Glc]}) [periplasm] | several | - | - | -
glycogen, structure 5 (glycogenin-2[1,4-Glc]) diffusion extracellular to periplasm | glycogen, structure 5 (glycogenin-2[1,4-Glc]) [extracellular space] <=> glycogen, structure 5 (glycogenin-2[1,4-Glc]) [periplasm] | several | - | - | -
Glycine diffusion extracellular to periplasm | Glycine [extracellular space] <=> Glycine [periplasm] | several | - | - | -
Gemfibrozil 1-O-Beta-Glucuronide diffusion extracellular to periplasm | Gemfibrozil 1-O-Beta-Glucuronide [extracellular space] <=> Gemfibrozil 1-O-Beta-Glucuronide [periplasm] | several | - | - | -
M3 Glucuronide diffusion extracellular to periplasm | M3 Glucuronide [extracellular space] <=> M3 Glucuronide [periplasm] | several | - | - | -
Gemfibrozil M3 (Benzoic Acid Metabolite) diffusion extracellular to periplasm | Gemfibrozil M3 (Benzoic Acid Metabolite) [extracellular space] <=> Gemfibrozil M3 (Benzoic Acid Metabolite) [periplasm] | several | - | - | -
M2 Glucuronide diffusion extracellular to periplasm | M2 Glucuronide [extracellular space] <=> M2 Glucuronide [periplasm] | several | - | - | -
Gemfibrozil M2 (Benzyl Alcohol Metabolite) diffusion extracellular to periplasm | Gemfibrozil M2 (Benzyl Alcohol Metabolite) [extracellular space] <=> Gemfibrozil M2 (Benzyl Alcohol Metabolite) [periplasm] | several | - | - | -
M1 Glucuronide diffusion extracellular to periplasm | M1 Glucuronide [extracellular space] <=> M1 Glucuronide [periplasm] | several | - | - | -
Gemfibrozil M1 (4-Ring Hydroxylated Metabolite) diffusion extracellular to periplasm | Gemfibrozil M1 (4-Ring Hydroxylated Metabolite) [extracellular space] <=> Gemfibrozil M1 (4-Ring Hydroxylated Metabolite) [periplasm] | several | - | - | -
Gemfibrozil diffusion extracellular to periplasm | Gemfibrozil [extracellular space] <=> Gemfibrozil [periplasm] | several | - | - | -
Guanosine diffusion extracellular to periplasm | Guanosine [extracellular space] <=> Guanosine [periplasm] | several | - | - | -
Guanosine Transport in via Proton Symport Reversible, periplasmatic | Guanosine [periplasm] + proton [periplasm] <=> Guanosine [cytosol] + proton [cytosol] | several | - | - | -
glucuronide-thiomethyl-acetaminophen conjugate diffusion extracellular to periplasm | glucuronide-thiomethyl-acetaminophen conjugate [extracellular space] <=> glucuronide-thiomethyl-acetaminophen conjugate [periplasm] | several | - | - | -
Water diffusion extracellular to periplasm | Water [extracellular space] <=> Water [periplasm] | several | - | - | -
H2O Transport via Diffusion, periplasmatic | Water [periplasm] <=> Water [cytosol] | several | - | - | -
hydrogen transport, periplasmatic | Hydrogen [cytosol] <=> Hydrogen [periplasm] | several | - | - | -
Hydrogen diffusion extracellular to periplasm | Hydrogen [extracellular space] <=> Hydrogen [periplasm] | several | - | - | -
lithocholate diffusion extracellular to periplasm | lithocholate [extracellular space] <=> lithocholate [periplasm] | several | - | - | -
Lithocholate exporter, periplasmatic | lithocholate [cytosol] + proton [cytosol] <=> lithocholate [periplasm] + proton [periplasm] | several | - | - | -
Mercury (Hg+2) ABC transporter, periplasmatic | ATP [cytosol] + Water [cytosol] + Hg2+ [cytosol] => ADP [cytosol] + proton [cytosol] + Hg2+ [periplasm] + hydrogenphosphate [cytosol] | several | - | - | -
Hg2+ diffusion extracellular to periplasm | Hg2+ [extracellular space] <=> Hg2+ [periplasm] | several | - | - | -
Hesperetin 3,7-Diglucuronide diffusion extracellular to periplasm | Hesperetin 3,7-Diglucuronide [extracellular space] <=> Hesperetin 3,7-Diglucuronide [periplasm] | several | - | - | -
Hesperetin 3-O-Glucuronide 7-Sulfate diffusion extracellular to periplasm | Hesperetin 3-O-Glucuronide 7-Sulfate [extracellular space] <=> Hesperetin 3-O-Glucuronide 7-Sulfate [periplasm] | several | - | - | -
Hesperetin 3-O-Glucuronide (Aglycone Of Hesperidin) diffusion extracellular to periplasm | Hesperetin 3-O-Glucuronide (Aglycone Of Hesperidin) [extracellular space] <=> Hesperetin 3-O-Glucuronide (Aglycone Of Hesperidin) [periplasm] | several | - | - | -
Hesperetin 3-O-Sulfate diffusion extracellular to periplasm | Hesperetin 3-O-Sulfate [extracellular space] <=> Hesperetin 3-O-Sulfate [periplasm] | several | - | - | -
Hesperetin 7-O-Glucuronide 3-Sulfate diffusion extracellular to periplasm | Hesperetin 7-O-Glucuronide 3-Sulfate [extracellular space] <=> Hesperetin 7-O-Glucuronide 3-Sulfate [periplasm] | several | - | - | -
Hesperetin 7-O-Glucuronide (Aglycone Of Hesperidin) diffusion extracellular to periplasm | Hesperetin 7-O-Glucuronide (Aglycone Of Hesperidin) [extracellular space] <=> Hesperetin 7-O-Glucuronide (Aglycone Of Hesperidin) [periplasm] | several | - | - | -
Hesperetin 7-O-Sulfate diffusion extracellular to periplasm | Hesperetin 7-O-Sulfate [extracellular space] <=> Hesperetin 7-O-Sulfate [periplasm] | several | - | - | -
Hesperetin diffusion extracellular to periplasm | Hesperetin [extracellular space] <=> Hesperetin [periplasm] | several | - | - | -
proton diffusion extracellular to periplasm | proton [extracellular space] <=> proton [periplasm] | several | - | - | -
ibuprofen acyl glucuronide diffusion extracellular to periplasm | ibuprofen acyl glucuronide [extracellular space] <=> ibuprofen acyl glucuronide [periplasm] | several | - | - | -
ibuprofen-S diffusion extracellular to periplasm | ibuprofen-S [extracellular space] <=> ibuprofen-S [periplasm] | several | - | - | -
Indomethacin Glucuronide diffusion extracellular to periplasm | Indomethacin Glucuronide [extracellular space] <=> Indomethacin Glucuronide [periplasm] | several | - | - | -
Indomethacin diffusion extracellular to periplasm | Indomethacin [extracellular space] <=> Indomethacin [periplasm] | several | - | - | -
Indole diffusion extracellular to periplasm | Indole [extracellular space] <=> Indole [periplasm] | several | - | - | -
Indole transport via proton symport, reversible, periplasmatic | proton [periplasm] + Indole [periplasm] <=> proton [cytosol] + Indole [cytosol] | several | - | - | -
Inosine diffusion extracellular to periplasm | Inosine [extracellular space] <=> Inosine [periplasm] | several | - | - | -
Inosine Transport in via Proton Symport, Reversible, periplasmatic | proton [periplasm] + Inosine [periplasm] <=> proton [cytosol] + Inosine [cytosol] | several | - | - | -
Indanyl Glucuronide M1 diffusion extracellular to periplasm | Indanyl Glucuronide M1 [extracellular space] <=> Indanyl Glucuronide M1 [periplasm] | several | - | - | -
Indinavir diffusion extracellular to periplasm | Indinavir [extracellular space] <=> Indinavir [periplasm] | several | - | - | -
Isobutyrate, 2-Methylpropanoate diffusion extracellular to periplasm | Isobutyrate, 2-Methylpropanoate [extracellular space] <=> Isobutyrate, 2-Methylpropanoate [periplasm] | several | - | - | -
Isobutyrate transport via proton symport, periplasmatic | proton [periplasm] + Isobutyrate, 2-Methylpropanoate [periplasm] <=> proton [cytosol] + Isobutyrate, 2-Methylpropanoate [cytosol] | several | - | - | -
Isocaproate diffusion extracellular to periplasm | Isocaproate [extracellular space] <=> Isocaproate [periplasm] | several | - | - | -
Isocaproate transport via proton symport, periplasmatic | proton [periplasm] + Isocaproate [periplasm] <=> proton [cytosol] + Isocaproate [cytosol] | several | - | - | -
Isosorbide 5-Mononitrate 2-Beta-D-Glucuronide diffusion extracellular to periplasm | Isosorbide 5-Mononitrate 2-Beta-D-Glucuronide [extracellular space] <=> Isosorbide 5-Mononitrate 2-Beta-D-Glucuronide [periplasm] | several | - | - | -
Isosorbide 5-Mononitrate  diffusion extracellular to periplasm | Isosorbide 5-Mononitrate [extracellular space] <=> Isosorbide 5-Mononitrate [periplasm] | several | - | - | -
Isovalerate, 3-Methylbutanoate diffusion extracellular to periplasm | Isovalerate, 3-Methylbutanoate [extracellular space] <=> Isovalerate, 3-Methylbutanoate [periplasm] | several | - | - | -
Isovalerate transport via proton symport, periplasmatic | proton [periplasm] + Isovalerate, 3-Methylbutanoate [periplasm] <=> proton [cytosol] + Isovalerate, 3-Methylbutanoate [cytosol] | several | - | - | -
Kestopentaose (4 fru, 1 glc inulin-type fructo-oligosaccharide) diffusion extracellular to periplasm | Kestopentaose (4 fru, 1 glc inulin-type fructo-oligosaccharide) [extracellular space] <=> Kestopentaose (4 fru, 1 glc inulin-type fructo-oligosaccharide) [periplasm] | several | - | - | -
Kestotetraose (3 fru, 1 glc inulin-type fructo-oligosaccharide) diffusion extracellular to periplasm | Kestotetraose (3 fru, 1 glc inulin-type fructo-oligosaccharide) [extracellular space] <=> Kestotetraose (3 fru, 1 glc inulin-type fructo-oligosaccharide) [periplasm] | several | - | - | -
Kestose (2 fru, 1 glc inulin-type fructo-oligosaccharide) diffusion extracellular to periplasm | Kestose (2 fru, 1 glc inulin-type fructo-oligosaccharide) [extracellular space] <=> Kestose (2 fru, 1 glc inulin-type fructo-oligosaccharide) [periplasm] | several | - | - | -
Ketoprofen Glucuronide diffusion extracellular to periplasm | Ketoprofen Glucuronide [extracellular space] <=> Ketoprofen Glucuronide [periplasm] | several | - | - | -
Ketoprofen (2-(3-Benzoylphenyl)Propionic Acid) diffusion extracellular to periplasm | Ketoprofen (2-(3-Benzoylphenyl)Propionic Acid) [extracellular space] <=> Ketoprofen (2-(3-Benzoylphenyl)Propionic Acid) [periplasm] | several | - | - | -
Lactulose diffusion extracellular to periplasm | Lactulose [extracellular space] <=> Lactulose [periplasm] | several | - | - | -
Lactulose transport via proton symport, periplasmatic | proton [periplasm] + Lactulose [periplasm] <=> proton [cytosol] + Lactulose [cytosol] | several | - | - | -
D-lactate diffusion extracellular to periplasm | D-lactate [extracellular space] <=> D-lactate [periplasm] | several | - | - | -
D-Lactate Transport via Proton Symport, periplasmatic | proton [periplasm] + D-lactate [periplasm] <=> proton [cytosol] + D-lactate [cytosol] | several | - | - | -
L-lactate diffusion extracellular to periplasm | L-lactate [extracellular space] <=> L-lactate [periplasm] | several | - | - | -
L-Lactate Reversible Transport via Proton Symport, periplasmatic | proton [periplasm] + L-lactate [periplasm] <=> proton [cytosol] + L-lactate [cytosol] | several | - | - | -
Lactose diffusion extracellular to periplasm | Lactose [extracellular space] <=> Lactose [periplasm] | several | - | - | -
lactose transport via ABC system (import), periplasmatic | ATP [cytosol] + Water [cytosol] + Lactose [periplasm] => ADP [cytosol] + proton [cytosol] + Lactose [cytosol] + hydrogenphosphate [cytosol] | several | - | - | -
L-leucine diffusion extracellular to periplasm | L-leucine [extracellular space] <=> L-leucine [periplasm] | several | - | - | -
L-leucine reversible transport via proton symport, periplasmatic | proton [periplasm] + L-leucine [periplasm] <=> proton [cytosol] + L-leucine [cytosol] | several | - | - | -
Losartan-E3174/ losartan-M6 diffusion extracellular to periplasm | Losartan-E3174/ losartan-M6 [extracellular space] <=> Losartan-E3174/ losartan-M6 [periplasm] | several | - | - | -
Losartan-N1-glucuronide diffusion extracellular to periplasm | Losartan-N1-glucuronide [extracellular space] <=> Losartan-N1-glucuronide [periplasm] | several | - | - | -
Losartan-M4 (glucuronide derivative) diffusion extracellular to periplasm | Losartan-M4 (glucuronide derivative) [extracellular space] <=> Losartan-M4 (glucuronide derivative) [periplasm] | several | - | - | -
Losartan-N2-glucuronide / Losartan-M7 diffusion extracellular to periplasm | Losartan-N2-glucuronide / Losartan-M7 [extracellular space] <=> Losartan-N2-glucuronide / Losartan-M7 [periplasm] | several | - | - | -
Losartan diffusion extracellular to periplasm | Losartan [extracellular space] <=> Losartan [periplasm] | several | - | - | -
L-lysine diffusion extracellular to periplasm | L-lysine [extracellular space] <=> L-lysine [periplasm] | several | - | - | -
L-lysine transport out via proton antiport reversible, periplasmatic | proton [periplasm] + L-lysine [cytosol] <=> proton [cytosol] + L-lysine [periplasm] | several | - | - | -
Glycodeoxycholic Acid diffusion extracellular to periplasm | Glycodeoxycholic Acid [extracellular space] <=> Glycodeoxycholic Acid [periplasm] | several | - | - | -
maltotriose diffusion extracellular to periplasm | maltotriose [extracellular space] <=> maltotriose [periplasm] | several | - | - | -
Maltotriose transport via ABC system, periplasmatic | ATP [cytosol] + Water [cytosol] + maltotriose [periplasm] => ADP [cytosol] + proton [cytosol] + maltotriose [cytosol] + hydrogenphosphate [cytosol] | several | 3.6.3 | - | -
Maltose diffusion extracellular to periplasm | Maltose [extracellular space] <=> Maltose [periplasm] | several | - | - | -
maltose transport via ABC system, periplasmatic | ATP [cytosol] + Water [cytosol] + Maltose [periplasm] => ADP [cytosol] + proton [cytosol] + Maltose [cytosol] + hydrogenphosphate [cytosol] | several | 3.6.3.19 | - | -
(S)-malate(2-) diffusion extracellular to periplasm | L-malate [extracellular space] <=> L-malate [periplasm] | several | - | - | -
L-malate reversible transport via proton symport, periplasmatic | proton [periplasm] + L-malate [periplasm] <=> proton [cytosol] + L-malate [cytosol] | several | - | - | -
mannotriose (beta-1,4) diffusion extracellular to periplasm | mannotriose (beta-1,4) [extracellular space] <=> mannotriose (beta-1,4) [periplasm] | several | - | - | -
mannotriose transport via ABC transporter, periplasmatic | ATP [cytosol] + Water [cytosol] + mannotriose (beta-1,4) [periplasm] => ADP [cytosol] + proton [cytosol] + mannotriose (beta-1,4) [cytosol] + hydrogenphosphate [cytosol] | several | - | - | -
D-Mannose diffusion extracellular to periplasm | D-Mannose [extracellular space] <=> D-Mannose [periplasm] | several | - | - | -
mannose transport via ABC transporter, periplasmatic | ATP [cytosol] + Water [cytosol] + D-Mannose [periplasm] => ADP [cytosol] + proton [cytosol] + D-Mannose [cytosol] + hydrogenphosphate [cytosol] | several | - | - | -
Midazolam-Glucuronide diffusion extracellular to periplasm | Midazolam-Glucuronide [extracellular space] <=> Midazolam-Glucuronide [periplasm] | several | - | - | -
Midazolam Glucuronide diffusion extracellular to periplasm | Midazolam Glucuronide [extracellular space] <=> Midazolam Glucuronide [periplasm] | several | - | - | -
Midazolam diffusion extracellular to periplasm | Midazolam [extracellular space] <=> Midazolam [periplasm] | several | - | - | -
Melibiose diffusion extracellular to periplasm | Melibiose [extracellular space] <=> Melibiose [periplasm] | several | - | - | -
melibiose transport via ABC system (import), periplasmatic | ATP [cytosol] + Water [cytosol] + Melibiose [periplasm] => ADP [cytosol] + proton [cytosol] + Melibiose [cytosol] + hydrogenphosphate [cytosol] | several | - | - | -
L-methionine-R-sulfoxide diffusion extracellular to periplasm | L-methionine-R-sulfoxide [extracellular space] <=> L-methionine-R-sulfoxide [periplasm] | several | - | - | -
L-methionine R-oxide transport via ABC system, periplasmatic | ATP [cytosol] + Water [cytosol] + L-methionine-R-sulfoxide [periplasm] => ADP [cytosol] + proton [cytosol] + L-methionine-R-sulfoxide [cytosol] + hydrogenphosphate [cytosol] | several | - | - | -
L-Methionine Sulfoxide diffusion extracellular to periplasm | L-Methionine Sulfoxide [extracellular space] <=> L-Methionine Sulfoxide [periplasm] | several | - | - | -
L-methionine S-oxide transport via ABC system, periplasmatic | ATP [cytosol] + Water [cytosol] + L-Methionine Sulfoxide [periplasm] => ADP [cytosol] + proton [cytosol] + L-Methionine Sulfoxide [cytosol] + hydrogenphosphate [cytosol] | several | - | - | -
D-Methionine diffusion extracellular to periplasm | D-Methionine [extracellular space] <=> D-Methionine [periplasm] | several | - | - | -
D-methionine transport via ABC system, periplasmatic | ATP [cytosol] + Water [cytosol] + D-Methionine [periplasm] => ADP [cytosol] + proton [cytosol] + D-Methionine [cytosol] + hydrogenphosphate [cytosol] | several | - | - | -
L-methionine diffusion extracellular to periplasm | L-methionine [extracellular space] <=> L-methionine [periplasm] | several | - | - | -
L-methionine reversible transport via proton symport, periplasmatic | proton [periplasm] + L-methionine [periplasm] <=> proton [cytosol] + L-methionine [cytosol] | several | - | - | -
magnesium diffusion extracellular to periplasm | magnesium [extracellular space] <=> magnesium [periplasm] | several | - | - | -
magnesium transport via ABC system, periplasmatic | ATP [cytosol] + Water [cytosol] + magnesium [periplasm] => ADP [cytosol] + proton [cytosol] + magnesium [cytosol] + hydrogenphosphate [cytosol] | several | - | - | -
magnesium transport in/out via permease (no H+), periplasmatic | magnesium [cytosol] <=> magnesium [periplasm] | several | - | - | -
Misonidazole Glucuronide diffusion extracellular to periplasm | Misonidazole Glucuronide [extracellular space] <=> Misonidazole Glucuronide [periplasm] | several | - | - | -
Misonidazole diffusion extracellular to periplasm | Misonidazole [extracellular space] <=> Misonidazole [periplasm] | several | - | - | -
Menaquinone Secretion/ Uptake (Menaquinone 8), periplasmatic | Menaquinone 8 [cytosol] <=> Menaquinone 8 [periplasm] | several | - | - | -
Menaquinone 8 diffusion extracellular to periplasm | Menaquinone 8 [extracellular space] <=> Menaquinone 8 [periplasm] | several | - | - | -
Mn2+ diffusion extracellular to periplasm | Mn2+ [extracellular space] <=> Mn2+ [periplasm] | several | - | - | -
manganese transport in via proton symport, periplasmatic | proton [periplasm] + Mn2+ [periplasm] => proton [cytosol] + Mn2+ [cytosol] | several | - | - | -
Menaquinone 7 secretion, periplasmatic | Menaquinone 7 [cytosol] => Menaquinone 7 [periplasm] | several | - | - | -
Menaquinone 7 diffusion extracellular to periplasm | Menaquinone 7 [extracellular space] <=> Menaquinone 7 [periplasm] | several | - | - | -